Pathway: Peptidoglycan biosynthesis - Microbulbifer sp. A4B17
KEGG pathway mii00550
Organism: Microbulbifer sp. A4B17 (Prokaryotes > Bacteria > other Gammaproteobacteria > Microbulbifer)
Derived from the reference map by orthology, which does not show that the pathway is active here.
Class: Metabolism > Glycan biosynthesis and metabolism

Peptidoglycan is a macromolecule made of long aminosugar strands cross-linked by short peptides. It forms the cell wall in bacteria surrounding the cytoplasmic membrane. The glycan strands are typically comprised of repeating N-acetylglucosamine (GlcNAc) and N-acetylmuramic acid (MurNAc) disaccharides. Each MurNAc is linked to a peptide of three to five amino acid residues. Disaccharide subunits are first assembled on the cytoplasmic side of the bacterial membrane on a polyisoprenoid anchor (lipid I and II). Polymerization of disaccharide subunits by transglycosylases and cross-linking of glycan strands by transpeptidases occur on the other side of the membrane. Bacterial cell wall biosynthesis inhibitors form a major class of antibiotics.

Reactions
  UDP-N-acetyl-alpha-D-glucosamine => UDP-N-acetyl-3-(1-carboxyvinyl)-D-glucosamine. Phosphoenolpyruvate + UDP-N-acetyl-alpha-D-glucosamine <=> UDP-N-acetyl-3-(1-carboxyvinyl)-D-glucosamine + Orthophosphate (R00660, EC 2.5.1.7). Catalysed by UDP-N-acetylglucosamine 1-carboxyvinyltransferase: murA (BTJ40_17075).
  UDP-N-acetyl-3-(1-carboxyvinyl)-D-glucosamine => UDP-N-acetylmuramate. UDP-N-acetylmuramate + NAD+ <=> UDP-N-acetyl-3-(1-carboxyvinyl)-D-glucosamine + NADH + H+ (R03191, EC 1.3.1.98). Catalysed by UDP-N-acetylmuramate dehydrogenase: BTJ40_12325.
  UDP-N-acetylmuramate => UDP-N-acetylmuramoyl-L-alanine. ATP + UDP-N-acetylmuramate + L-Alanine <=> ADP + Orthophosphate + UDP-N-acetylmuramoyl-L-alanine (R03193, EC 6.3.2.8). Catalysed by UDP-N-acetylmuramate--alanine ligase: BTJ40_16900.
  UDP-N-acetylmuramoyl-L-alanine => UDP-N-acetylmuramoyl-L-alanyl-D-glutamate. ATP + UDP-N-acetylmuramoyl-L-alanine + D-Glutamate <=> ADP + Orthophosphate + UDP-N-acetylmuramoyl-L-alanyl-D-glutamate (R02783, EC 6.3.2.9). Catalysed by UDP-N-acetylmuramoylalanine--D-glutamate ligase: BTJ40_16915.
  UDP-N-acetylmuramoyl-L-alanyl-gamma-D-glutamyl-L-lysine + D-Alanyl-D-alanine => UDPMurNAc(oyl-L-Ala-D-gamma-Glu-L-Lys-D-Ala-D-Ala). ATP + UDP-N-acetylmuramoyl-L-alanyl-gamma-D-glutamyl-L-lysine + D-Alanyl-D-alanine <=> ADP + Orthophosphate + UDPMurNAc(oyl-L-Ala-D-gamma-Glu-L-Lys-D-Ala-D-Ala) (R04573, EC 6.3.2.10). Catalysed by UDP-N-acetylmuramoyl-tripeptide--D-alanyl-D-alanine ligase: BTJ40_16925.
  UDPMurNAc(oyl-L-Ala-D-gamma-Glu-L-Lys-D-Ala-D-Ala) + di-trans,poly-cis-Undecaprenyl phosphate => MurAc(oyl-L-Ala-D-gamma-Glu-L-Lys-D-Ala-D-Ala)-diphospho-undecaprenol. UDPMurNAc(oyl-L-Ala-D-gamma-Glu-L-Lys-D-Ala-D-Ala) + di-trans,poly-cis-Undecaprenyl phosphate <=> UMP + MurAc(oyl-L-Ala-D-gamma-Glu-L-Lys-D-Ala-D-Ala)-diphospho-undecaprenol (R05629, EC 2.7.8.13). Catalysed by phospho-N-acetylmuramoyl-pentapeptide-transferase: BTJ40_16920.
  MurAc(oyl-L-Ala-D-gamma-Glu-L-Lys-D-Ala-D-Ala)-diphospho-undecaprenol => Undecaprenyl-diphospho-N-acetylmuramoyl-(N-acetylglucosamine)-L-alanyl-gamma-D-glutamyl-L-lysyl-D-alanyl-D-alanine. MurAc(oyl-L-Ala-D-gamma-Glu-L-Lys-D-Ala-D-Ala)-diphospho-undecaprenol + UDP-N-acetyl-alpha-D-glucosamine <=> Undecaprenyl-diphospho-N-acetylmuramoyl-(N-acetylglucosamine)-L-alanyl-gamma-D-glutamyl-L-lysyl-D-alanyl-D-alanine + UDP (R05662, EC 2.4.1.227). Catalysed by UDP-N-acetylglucosamine--N-acetylmuramyl-(pentapeptide) pyrophosphoryl-undecaprenol N-acetylglucosamine transferase: murG (BTJ40_16905).
  UDP-N-acetylmuramoyl-L-alanyl-D-glutamate => UDP-N-acetylmuramoyl-L-alanyl-gamma-D-glutamyl-meso-2,6-diaminopimelate. ATP + UDP-N-acetylmuramoyl-L-alanyl-D-glutamate + meso-2,6-Diaminoheptanedioate <=> ADP + Orthophosphate + UDP-N-acetylmuramoyl-L-alanyl-gamma-D-glutamyl-meso-2,6-diaminopimelate (R02788, EC 6.3.2.13). Catalysed by UDP-N-acetylmuramoyl-L-alanyl-D-glutamate--2,6-diaminopimelate ligase: BTJ40_16930.
  UDP-N-acetylmuramoyl-L-alanyl-gamma-D-glutamyl-meso-2,6-diaminopimelate + D-Alanyl-D-alanine => UDP-N-acetylmuramoyl-L-alanyl-D-glutamyl-6-carboxy-L-lysyl-D-alanyl-D-alanine. ATP + UDP-N-acetylmuramoyl-L-alanyl-gamma-D-glutamyl-meso-2,6-diaminopimelate + D-Alanyl-D-alanine <=> ADP + Orthophosphate + UDP-N-acetylmuramoyl-L-alanyl-D-glutamyl-6-carboxy-L-lysyl-D-alanyl-D-alanine (R04617, EC 6.3.2.10). Catalysed by UDP-N-acetylmuramoyl-tripeptide--D-alanyl-D-alanine ligase: BTJ40_16925.
  UDP-N-acetylmuramoyl-L-alanyl-D-glutamyl-6-carboxy-L-lysyl-D-alanyl-D-alanine + di-trans,poly-cis-Undecaprenyl phosphate => Undecaprenyl-diphospho-N-acetylmuramoyl-L-alanyl-D-glutamyl-meso-2,6-diaminopimeloyl-D-alanyl-D-alanine. UDP-N-acetylmuramoyl-L-alanyl-D-glutamyl-6-carboxy-L-lysyl-D-alanyl-D-alanine + di-trans,poly-cis-Undecaprenyl phosphate <=> UMP + Undecaprenyl-diphospho-N-acetylmuramoyl-L-alanyl-D-glutamyl-meso-2,6-diaminopimeloyl-D-alanyl-D-alanine (R05630, EC 2.7.8.13). Catalysed by phospho-N-acetylmuramoyl-pentapeptide-transferase: BTJ40_16920.
  Undecaprenyl-diphospho-N-acetylmuramoyl-L-alanyl-D-glutamyl-meso-2,6-diaminopimeloyl-D-alanyl-D-alanine => Undecaprenyl-diphospho-N-acetylmuramoyl-(N-acetylglucosamine)-L-alanyl-D-glutamyl-meso-2,6-diaminopimeloyl-D-alanyl-D-alanine. Undecaprenyl-diphospho-N-acetylmuramoyl-L-alanyl-D-glutamyl-meso-2,6-diaminopimeloyl-D-alanyl-D-alanine + UDP-N-acetyl-alpha-D-glucosamine <=> Undecaprenyl-diphospho-N-acetylmuramoyl-(N-acetylglucosamine)-L-alanyl-D-glutamyl-meso-2,6-diaminopimeloyl-D-alanyl-D-alanine + UDP (R05032, EC 2.4.1.227). Catalysed by UDP-N-acetylglucosamine--N-acetylmuramyl-(pentapeptide) pyrophosphoryl-undecaprenol N-acetylglucosamine transferase: murG.
  UDP-N-acetyl-3-(1-carboxyvinyl)-D-glucosamine => UDP-N-acetylmuramate. UDP-N-acetylmuramate + NADP+ <=> UDP-N-acetyl-3-(1-carboxyvinyl)-D-glucosamine + NADPH + H+ (R03192, EC 1.3.1.98). Catalysed by UDP-N-acetylmuramate dehydrogenase: BTJ40_12325.
  D-Alanine <=> D-Alanyl-D-alanine. ATP + 2 D-Alanine <=> ADP + Orthophosphate + D-Alanyl-D-alanine (R01150, EC 6.3.2.4). Catalysed by D-alanine-D-alanine ligase: BTJ40_18965.
  trans,trans-Farnesyl diphosphate => di-trans,poly-cis-Undecaprenyl diphosphate. trans,trans-Farnesyl diphosphate + 8 Isopentenyl diphosphate <=> di-trans,poly-cis-Undecaprenyl diphosphate + 8 Diphosphate (R06447, EC 2.5.1.31). Catalysed by undecaprenyl diphosphate synthase: uppS (BTJ40_15875).
  di-trans,poly-cis-Undecaprenyl diphosphate => di-trans,poly-cis-Undecaprenyl phosphate. di-trans,poly-cis-Undecaprenyl diphosphate + H2O <=> di-trans,poly-cis-Undecaprenyl phosphate + Orthophosphate (R05627, EC 3.6.1.27). Catalysed by undecaprenyl-diphosphatase: BTJ40_15380; undecaprenyl-diphosphatase: BTJ40_07300.

Other genes on the map
  BTJ40_01305: peptidase [K05366; EC 2.4.99.28, 3.4.16.4]
  mrcB (BTJ40_02450): penicillin-binding protein 1B [K05365; EC 2.4.99.28, 3.4.16.4]
  pbpC (BTJ40_12440): penicillin-binding protein 1C [K05367; EC 2.4.99.28]
  ftsW (BTJ40_16910): putative lipid II flippase FtsW [K03588; EC 2.4.99.28]
  BTJ40_17685: rod shape-determining protein RodA [K05837; EC 2.4.99.28]
  mrdA (BTJ40_17690): penicillin-binding protein 2 [K05515; EC 3.4.16.4]
  BTJ40_16935: cell division protein [K03587; EC 3.4.16.4]
  BTJ40_17670: serine-type D-Ala-D-Ala carboxypeptidase [K07258; EC 3.4.16.4]
